Sphingolipid metabolism in [Clostridium] asparagiforme DSM 15981
Subsystem of 518636.100 (emmamglass/ProbioticsAndWomensHealth), a genome-scale metabolic model of [Clostridium] asparagiforme DSM 15981. It holds 5 reactions and 15 genes.
The model file names no subsystems; reactions are grouped by the subsystem or pathway that their identifiers have in BiGG, VMH, KEGG or MetaCyc, so a group may be only a fragment of its pathway.
Gene identifiers with a prefix, such as tsc:TSC_c19250, appear to be sequence matches in KEGG and can belong to other species.

1. R06099 (rxn15402_c), EC 3.2.1.23
   LacCer + H2O <-> alpha-D-Galactose + Glucocerebroside  (cytosol)
   Genes: tsc:TSC_c19250 or cpy:Cphy_2025 or tth:TT_P0220 or lrs:PX52LOC_03356 or rgn:RGna_08645

2. N-Acylsphingosine amidohydrolase (rxn15216_c), EC 3.5.1.23
   Ceramide + H2O <-> Sphingoid + Fatty acid  (cytosol)
   Genes: kos:KORDIASMS9_00979 or chk:D4L85_32730 or thb:N186_06680 or tga:TGAM_0395

3. Digalactosylceramide galactohydrolase (rxn33707_c), EC 3.2.1.22
   Digalactosylceramide + H2O <-> beta D-Galactose + Cerebroside  (cytosol)
   Genes: cbol:CGC65_19745 or hvo:HVO_B0343

4. Acylneuraminyl hydrolase (rxn15443_c), EC 3.2.1.18
   Cerebroside + 5-acetamido-3,5-dideoxy-D-glycero-beta-D-galacto-non-2-ulopyranosonate <-> GM4 + H2O  (cytosol)
   Genes: roo:G5S37_06950

5. Sulfatide sulfohydrolase (rxn06798_c), EC 3.1.6.1, 3.1.6.8
   Sulfatide + H2O <-> Sulfate + H+ + Cerebroside  (cytosol)
   Genes: gog:C1280_29950 or rjg:CCGE525_31715 or vir:X953_15095

Genes: tsc:TSC_c19250, cpy:Cphy_2025, tth:TT_P0220, lrs:PX52LOC_03356, rgn:RGna_08645, kos:KORDIASMS9_00979, chk:D4L85_32730, thb:N186_06680, tga:TGAM_0395, roo:G5S37_06950, cbol:CGC65_19745, hvo:HVO_B0343, gog:C1280_29950, rjg:CCGE525_31715, vir:X953_15095